Cardiolipin Biosynthesis CL(i-13:0/i-17:0/i-20:0/a-13:0) (SMP0058761, PW059687)

Organism: Homo sapiens
Category: Disease

Reactions
1. NADH + Dihydroxyacetone phosphate + Hydrogen Ion => NAD + Glycerol 3-phosphate; enzyme: Glycerol-3-phosphate dehydrogenase [NAD(+)], cytoplasmic (GPD1)
2. Isotridecanoyl-CoA + Glycerol 3-phosphate => Coenzyme A + LPA(i-13:0/0:0); enzyme: Glycerol-3-phosphate acyltransferase 1, mitochondrial (GPAM)
3. LPA(i-13:0/0:0) + Isoheptadecanoyl-CoA => Coenzyme A + PA(i-13:0/i-17:0); enzyme: 1-acyl-sn-glycerol-3-phosphate acyltransferase epsilon (AGPAT5)
4. Cytidine triphosphate + PA(i-13:0/i-17:0) => CDP-DG(i-13:0/i-17:0) + Pyrophosphate; enzyme: Phosphatidate cytidylyltransferase 2 (CDS2); EC 2.7.7.41
5. CDP-DG(i-13:0/i-17:0) + Glycerol 3-phosphate => Cytidine monophosphate + PGP(i-13:0/i-17:0); enzyme: CDP-diacylglycerol--glycerol-3-phosphate 3-phosphatidyltransferase, mitochondrial (PGS1); EC 2.7.8.5
6. Water + PGP(i-13:0/i-17:0) => PG(i-13:0/i-17:0) + Phosphate; enzyme: Phosphatidylglycerophosphatase and protein-tyrosine phosphatase 1 (PTPMT1)
7. CDP-DG(i-20:0/a-13:0) + PG(i-13:0/i-17:0) => Cytidine monophosphate + CL(i-13:0/i-17:0/i-20:0/a-13:0); enzyme: Cardiolipin synthase (CRLS1)

Linked pathways
Glycolysis via Dihydroxyacetone phosphate

Proteins
Phosphatidate cytidylyltransferase 2 (CDS2, O95674); Cardiolipin synthase (CRLS1, Q9UJA2); CDP-diacylglycerol--glycerol-3-phosphate 3-phosphatidyltransferase, mitochondrial (PGS1, Q32NB8); Glycerol-3-phosphate acyltransferase 1, mitochondrial (GPAM, Q9HCL2); Glycerol-3-phosphate dehydrogenase [NAD(+)], cytoplasmic (GPD1, P21695); Phosphatidylglycerophosphatase and protein-tyrosine phosphatase 1 (PTPMT1, Q8WUK0); 1-acyl-sn-glycerol-3-phosphate acyltransferase epsilon (AGPAT5, Q9NUQ2)

Metabolites
CDP-DG(i-13:0/i-17:0); CDP-DG(i-20:0/a-13:0); CL(i-13:0/i-17:0/i-20:0/a-13:0); Coenzyme A; Cytidine monophosphate; Cytidine triphosphate; Dihydroxyacetone phosphate; Glycerol 3-phosphate; Hydrogen Ion; Isoheptadecanoyl-CoA; Isotridecanoyl-CoA; LPA(i-13:0/0:0); NAD; NADH; PA(i-13:0/i-17:0); PG(i-13:0/i-17:0); PGP(i-13:0/i-17:0); Phosphate; Pyrophosphate; Water

Description
Cardiolipin (CL) is an important component of the inner mitochondrial membrane where it constitutes about 20% of the total lipid composition. It is essential for the optimal function of numerous enzymes that are involved in mitochondrial energy metabolism. (Wikipedia) Cardiolipin biosynthesis occurs mainly in the mitochondria, but there also exists an alternative synthesis route for CDP-diacylglycerol that takes place in the endoplasmic reticulum. This second route may supplement this pathway. All membrane-localized enzymes are coloured dark green in the image. First, dihydroxyacetone phosphate (or glycerone phosphate) from glycolysis is used by the cytosolic enzyme glycerol-3-phosphate dehydrogenase [NAD(+)] to synthesize sn-glycerol 3-phosphate. Second, the mitochondrial outer membrane enzyme glycerol-3-phosphate acyltransferase esterifies an acyl-group to the sn-1 position of sn-glycerol 3-phosphate to form 1-acyl-sn-glycerol 3-phosphate (lysophosphatidic acid or LPA). Third, the enzyme 1-acyl-sn-glycerol-3-phosphate acyltransferase converts LPA into phosphatidic acid (PA or 1,2-diacyl-sn-glycerol 3-phosphate) by esterifying an acyl-group to the sn-2 position of the glycerol backbone. PA is then transferred to the inner mitochondrial membrane to continue cardiolipin synthesis. Fourth, magnesium-dependent phosphatidate cytidylyltransferase catalyzes the conversion of PA into CDP-diacylglycerol. Fifth, CDP-diacylglycerol--glycerol-3-phosphate 3-phosphatidyltransferase synthesizes phosphatidylglycerophosphate (PGP). Sixth, phosphatidylglycerophosphatase and protein-tyrosine phosphatase dephosphorylates PGP to form phosphatidylglycerol (PG). Last, cardiolipin synthase catalyzes the synthesis of cardiolipin by transferring a phosphatidyl group from a second CDP-diacylglycerol to PG. It requires a divalent metal cation cofactor. Newly synthesized cardiolipins undergo remodeling, a process carried out by the enzyme tafazzin. A mutated tafazzin gene disrupts this post-synthetic remodeling and causes Barth syndrome (BTHS), an X-linked human disease (PMID: 16973164). BTHS patients seem to lack acyl specificity and consequently, many potential cardiolipin species can exist (PMID: 16226238).

References
PMID 16678169, PMID 21173190, PMID 22409430, PMID 18238778, PMID 16460752, PMID 24549054, PMID 7772607, PMID 14702039, PMID 17974005